Pentose phosphate pathway in Streptomyces coelicolor A3(2)
Subsystem of modelS_glutamate_glutamine_change_6_ASNS1_chnage_dir_180917 (sulheim/iKS1317), a genome-scale metabolic model of Streptomyces coelicolor A3(2). It holds 15 reactions and 23 genes.
The model file names no subsystems; reactions are grouped by the subsystem or pathway that their identifiers have in BiGG, VMH, KEGG or MetaCyc, so a group may be only a fragment of its pathway.

reaction | equation | compartment | EC | gene rule | PMID
2-dehydro-3-deoxy-phosphogluconate aldolase | 2-Dehydro-3-deoxy-D-gluconate 6-phosphate => Pyruvate + Glyceraldehyde 3-phosphate | cytoplasm | 4.1.2.14, 4.1.2.55 | SCO0852 or SCO2298 or SCO3473 or SCO3495 | -
transaldolase | Glyceraldehyde 3-phosphate + Sedoheptulose 7-phosphate <=> D-Fructose 6-phosphate + D-Erythrose 4-phosphate | cytoplasm | 2.2.1.2 | SCO1936 or SCO6662 | -
Sedoheptulose 1,7-bisphosphate D-glyceraldehyde-3-phosphate-lyase | Sedoheptulose 1,7-bisphosphate <=> Dihydroxyacetone phosphate + D-Erythrose 4-phosphate | cytoplasm | 4.1.2, 4.1.2.13 | SCO3649 | -
transketolase | D-Xylulose 5-phosphate + D-Erythrose 4-phosphate <=> Glyceraldehyde 3-phosphate + D-Fructose 6-phosphate | cytoplasm | 2.2.1.1 | SCO1935 or SCO6497 or SCO6663 | -
transketolase | alpha-D-Ribose 5-phosphate + D-Xylulose 5-phosphate <=> Glyceraldehyde 3-phosphate + Sedoheptulose 7-phosphate | cytoplasm | 2.2.1.1 | SCO1935 or SCO6497 or SCO6663 | -
sedoheptulose-7-phosphate:D-glyceraldehyde-3-phosphate glyceronetransferase | Glyceraldehyde 3-phosphate + Sedoheptulose 7-phosphate <=> D-Erythrose 4-phosphate + beta-D-Fructose 6-phosphate | cytoplasm | - | SCO1936 and SCO6662 | -
beta-D-Fructose 6-phosphate:D-glyceraldehyde-3-phosphate glycolaldehyde transferase | Glyceraldehyde 3-phosphate + beta-D-Fructose 6-phosphate <=> D-Xylulose 5-phosphate + D-Erythrose 4-phosphate | cytoplasm | - | SCO1935 and SCO6497 and SCO6663 | -
ribulose 5-phosphate 3-epimerase | D-Ribulose 5-phosphate <=> D-Xylulose 5-phosphate | cytoplasm | 5.1.3.1 | SCO1464 | -
phosphofructokinase (s7p) | ATP + Sedoheptulose 7-phosphate => H+ + ADP + Sedoheptulose 1,7-bisphosphate | cytoplasm | 2.7.1, 2.7.1.11 | SCO5426 or SCO2119 or SCO1214 | -
glucose 6-phosphate dehydrogenase | Nicotinamide adenine dinucleotide phosphate + D-Glucose 6-phosphate => Nicotinamide adenine dinucleotide phosphate - reduced + H+ + 6-phospho-D-glucono-1,5-lactone | cytoplasm | - | SCO1937 or SCO6661 | -
6-phosphogluconolactonase | H2O + 6-phospho-D-glucono-1,5-lactone => H+ + 6-Phospho-D-gluconate | cytoplasm | 3.1.1.31 | SCO1939 | -
phosphogluconate dehydrogenase (NADP) | Nicotinamide adenine dinucleotide phosphate + 6-Phospho-D-gluconate => Nicotinamide adenine dinucleotide phosphate - reduced + CO2 + D-Ribulose 5-phosphate | cytoplasm | 1.1.1.351, 1.1.1.44 | SCO0975 or SCO3877 or SCO6658 | - Closed in the default model.
ribose-5-phosphate isomerase | alpha-D-Ribose 5-phosphate <=> D-Ribulose 5-phosphate | cytoplasm | 5.3.1.6 | SCO0579 or SCO1224 or SCO2627 | -
phosphogluconate dehydrogenase (NAD) | Nicotinamide adenine dinucleotide + 6-Phospho-D-gluconate => Nicotinamide adenine dinucleotide - reduced + CO2 + D-Ribulose 5-phosphate | cytoplasm | - | SCO0975 or SCO3877 or SCO6658 | -
beta-D-glucose-6-phosphate:NADP+ 1-oxoreductase | Nicotinamide adenine dinucleotide phosphate + beta-D-glucose-6-phosphate <=> Nicotinamide adenine dinucleotide phosphate - reduced + H+ + 6-phospho-D-glucono-1,5-lactone | cytoplasm | - | (SCO1937 and SCO6661) or (SCO1937 and SCO6661) | -

Genes: SCO0852, SCO2298, SCO3473, SCO3495, SCO3649, SCO1937, SCO6661, SCO0975, SCO3877, SCO6658, SCO5426, SCO2119, SCO1214, SCO1939, SCO1464, SCO0579, SCO1224, SCO2627, SCO1936, SCO6662, SCO1935, SCO6497, SCO6663